One subsystem of AGORA2 Escherichia coli KTE67, a genome-scale metabolic model of Escherichia coli KTE67, version 2.01: 182 reactions and 4 genes.

reaction | equation | compartment | EC | gene rule | PMID
1-hydroxy S-ibuprofen beta-glucuronidase | 1-hydroxy S-ibuprofen-glucuronide + H2O → 1-hydroxy S-ibuprofen + D-glucuronate + H+ | cytosol | - | 1182674.3.2504_56.peg | -
1-OH-midazolam-glucuronide beta-glucuronidase | 1-OH-midazolam-glucuronide + H2O → 1-OH-midazolam + D-glucuronate | cytosol | - | 1182674.3.2504_56.peg | -
2-hydroxy-atorvastatin-acyl-glucuronide beta-glucuronidase | 2-hydroxy-atorvastatin-acyl-glucuronide + H2O → 2-hydroxy-atorvastatin-acid / ortho-hydroxy-atorvastatin acid + D-glucuronate + H+ | cytosol | - | 1182674.3.2504_56.peg | -
2-hydroxy-atorvastatin-lactone-glucuronide beta-glucuronidase | 2-hydroxy-atorvastatin-lactone-glucuronide + H2O → 2-hydroxy-atorvastatin-lactone / ortho-hydroxy-atorvastatin lactone + D-glucuronate | cytosol | - | 1182674.3.2504_56.peg | -
2-hydroxy-S-ibuprofen beta-glucuronidase | 2-hydroxy S-ibuprofen-glucuronide + H2O → 2-hydroxy-S-ibuprofen + D-glucuronate + H+ | cytosol | - | 1182674.3.2504_56.peg | -
2-Hydroxy Carbamazepine Glucuronide beta-glucuronidase | 2-Hydroxy Carbamazepine Glucuronide + H2O → 2-Hydroxycarbamazepine + D-glucuronate | cytosol | - | 1182674.3.2504_56.peg | -
2-Hydroxymetronidazole Glucuronide beta-glucuronidase | 2-Hydroxymetronidazole Glucuronide + H2O → 2-Hydroxymetronidazole + D-glucuronate | cytosol | - | 1182674.3.2504_56.peg | -
3-hydroxy S-ibuprofen beta-glucuronidase | 3-hydroxy S-ibuprofen-glucuronide + H2O → 3-hydroxy S-ibuprofen + D-glucuronate + H+ | cytosol | - | 1182674.3.2504_56.peg | -
3-Hydroxy Carbamazepine Glucuronide beta-glucuronidase | 3-Hydroxy Carbamazepine Glucuronide + H2O → 3-Hydroxycarbamazepine + D-glucuronate | cytosol | - | 1182674.3.2504_56.peg | -
3-Hydroxydesloratadine Glucuronide beta-glucuronidase | 3-Hydroxydesloratadine Glucuronide + H2O → 3-Hydroxydesloratadine + D-glucuronate | cytosol | - | 1182674.3.2504_56.peg | -
3-Hydroxy N-Desethylamiodarone Glucuronide (3-Hydroxy_MDEA_Glc) (M15) beta-glucuronidase | 3-Hydroxy N-Desethylamiodarone Glucuronide (3-Hydroxy_MDEA_Glc) (M15) + H2O → 3-Hydroxy N-Desethylamiodarone (3-Hydroxy_MDEA) (M8) + D-glucuronate | cytosol | - | 1182674.3.2504_56.peg | -
3-Hydroxymorphinan O-Glucuronide beta-glucuronidase | 3-Hydroxymorphinan O-Glucuronide + H2O → 3-Hydroxymorphinan + D-glucuronate | cytosol | - | 1182674.3.2504_56.peg | -
4-Dehydroxytempol 1-O-Glucuronide beta-glucuronidase | 4-Dehydroxytempol 1-O-Glucuronide + H2O → 4-Dehydroxytempol + D-glucuronate + H+ | cytosol | - | 1182674.3.2504_56.peg | -
4-OH-midazolam-glucuronide beta-glucuronidase | 4-OH-midazolam-glucuronide + H2O → 4-OH-midazolam + D-glucuronate | cytosol | - | 1182674.3.2504_56.peg | -
4-Hydroxydiclofenac Glucuronide beta-glucuronidase | 4-Hydroxydiclofenac Glucuronide + H2O → 4-Hydroxydiclofenac + D-glucuronate + H+ | cytosol | - | 1182674.3.2504_56.peg | -
4-Hydroxybenzyl Ketoprofen Glucuronide beta-glucuronidase | 4-Hydroxybenzyl Ketoprofen Glucuronide + H2O → 4-Hydroxybenzyl Ketoprofen + D-glucuronate + H+ | cytosol | - | 1182674.3.2504_56.peg | -
4-Hydroxy Levamisole Glucuronide beta-glucuronidase | 4-Hydroxy Levamisole Glucuronide + H2O → 4-Hydroxy Levamisole (M1) + D-glucuronate | cytosol | - | 1182674.3.2504_56.peg | -
4-Hydroxymethamphetamine Glucuronide beta-glucuronidase | 4-Hydroxymethamphetamine Glucuronide + H2O → 4-Hydroxymethamphetamine + D-glucuronate + H+ | cytosol | - | 1182674.3.2504_56.peg | -
4-Hydroxypropranolol Glucuronide beta-glucuronidase | 4-Hydroxypropranolol Glucuronide + H2O → 4-Hydroxypropanolol + D-glucuronate | cytosol | - | 1182674.3.2504_56.peg | -
4-Hydroxy Triazolam Glucuronide beta-glucuronidase | 4-Hydroxy Triazolam Glucuronide + H2O → 4-Hydroxytriazolam + D-glucuronate | cytosol | - | 1182674.3.2504_56.peg | -
4-Hydroxyvoriconazole Glucuronide beta-glucuronidase | 4-Hydroxyvoriconazole Glucuronide + H2O → 4-Hydroxyvoriconazole + D-glucuronate + H+ | cytosol | - | 1182674.3.2504_56.peg | -
Dihydrouracil Dehydrogenase (NADP) (5,6-dihydro-fluorouracil) | 5,6-Dihydro-5-fluorouracil + NADP+ ⇌ 5-Fluorouracil + H+ + NADPH | cytosol | - | 1182674.3.3117_36.peg | -
5-hydroxy-fluvastatin-glucuronide beta-glucuronidase | 5-hydroxy-fluvastatin-glucuronide + H2O → 5-hydroxy-fluvastatin + D-glucuronate | cytosol | - | 1182674.3.2504_56.peg | -
5-Hydroxy-Sulfapyridine-O-Glucuronide beta-glucuronidase | 5-Hydroxy-Sulfapyridine-O-Glucuronide + H2O → 5-Hydroxy-Sulfapyridine + D-glucuronate + H+ | cytosol | - | 1182674.3.2504_56.peg | -
6-beta-OH-gliclazide-glucuronide beta-glucuronidase | 6-beta-OH-gliclazide-glucuronide + H2O → 6-beta-OH-gliclazide + D-glucuronate | cytosol | - | 1182674.3.2504_56.peg | -
6-hydroxy-fluvastatin-glucuronide beta-glucuronidase | 6-hydroxy-fluvastatin-glucuronide + H2O → 6-hydroxy-fluvastatin + D-glucuronate | cytosol | - | 1182674.3.2504_56.peg | -
7-beta-OH-gliclazide beta-glucuronidase | 7-beta-OH-gliclazide-glucuronide + H2O → 7-beta-OH-gliclazide + D-glucuronate | cytosol | - | 1182674.3.2504_56.peg | -
7-hydroxy-Efavirenz Glucuronide beta-glucuronidase | 7-hydroxy-Efavirenz Glucuronide + H2O → 7-hydroxy-Efavirenz + D-glucuronate + H+ | cytosol | - | 1182674.3.2504_56.peg | -
8 14-Dihydroxyefavirenz Glucuronide beta-glucuronidase | 8,14-Dihydroxyefavirenz Glucuronide + H2O → 8,14-Dihydroxyefavirenz + D-glucuronate + H+ | cytosol | - | 1182674.3.2504_56.peg | -
8-hydroxy-Efavirenz Glucuronide beta-glucuronidase | 8-hydroxy-Efavirenz Glucuronide + H2O → 8-hydroxy-Efavirenz + D-glucuronate + H+ | cytosol | - | 1182674.3.2504_56.peg | -
5-aminosalicylic acid acetylation | 5-Aminosalicylic Acid (Mesalamine) + Acetyl-CoA → N-Acetyl-5-Aminosalicylic Acid + CoA | cytosol | - | 1182674.3.2373_48.peg | -
Acetaminophen glucuronide beta-glucuronidase | Acetaminophen glucuronide + H2O → acetaminophen/ paracetamol + D-glucuronate | cytosol | - | 1182674.3.2504_56.peg | -
Acetaminophen Glucuronide beta-glucuronidase | Acetaminophen Glucuronide + H2O → acetaminophen/ paracetamol + D-glucuronate | cytosol | - | 1182674.3.2504_56.peg | -
Acetyl 4-Aminobenzoylglycine Glucuronide beta-glucuronidase | Acetyl 4-Aminobenzoylglycine Glucuronide + H2O → Acetyl 4-Aminobenzoylglycine + D-glucuronate | cytosol | - | 1182674.3.2504_56.peg | -
Glycerone Phosphate Phosphohydrolase (Fostamatinib), periplasmatic | O2 [periplasm] + R788 (Fostamatinib) [periplasm] → CO2 [periplasm] + H+ [cytosol] + phosphate [cytosol] + R406 [periplasm] | several | - | - | -
4-Hydroxyalprazolam Glucuronide beta-glucuronidase | 4-Hydroxyalprazolam Glucuronide + H2O → 4-Hydroxyalprazolam + D-glucuronate | cytosol | - | 1182674.3.2504_56.peg | -
Alpha-Hydroxyalprazolam Glucuronide beta-glucuronidase | Alpha-Hydroxyalprazolam Glucuronide + H2O → Alpha-Hydroxyalprazolam + D-glucuronate | cytosol | - | 1182674.3.2504_56.peg | -
Desmethylalfentanil Glucuronide (AM14 Glucuronide) beta-glucuronidase | Desmethylalfentanil Glucuronide (AM14 Glucuronide) + H2O → Desmethylalfentanil (AM14) + D-glucuronate + H+ | cytosol | - | 1182674.3.2504_56.peg | -
AM1c-glucuronide (cyclosporine) beta-glucuronidase | AM1c-glucuronide (cyclosporine) + H2O → AM1c (cyclosporine) + D-glucuronate | cytosol | - | 1182674.3.2504_56.peg | -
N-(4-Hydroxyphenyl)Propanamide Glucuronide (AM5 Glucuronide) beta-glucuronidase | N-(4-Hydroxyphenyl)Propanamide Glucuronide (AM5 Glucuronide) + H2O → N-(4-Hydroxyphenyl)Propanamide (AM5) + D-glucuronate + H+ | cytosol | - | 1182674.3.2504_56.peg | -
Desmethylnoralfentanil Glucuronide (AM6 Glucuronide) beta-glucuronidase | Desmethylnoralfentanil Glucuronide (AM6 Glucuronide) + H2O → Desmethylnoralfentanil (AM6) + D-glucuronate + H+ | cytosol | - | 1182674.3.2504_56.peg | -
Carboxylamiodarone Glucuronide (M19) beta-glucuronidase | Carboxylamiodarone Glucuronide (M19) + H2O → Carboxylamiodarone (M12) + D-glucuronate + H+ | cytosol | - | 1182674.3.2504_56.peg | -
Amiodarone Glucuronide (M16) beta-glucuronidase | Amiodarone Glucuronide (M16) + H2O → Amiodarone + D-glucuronate + H+ | cytosol | - | 1182674.3.2504_56.peg | -
Amantadine M6 Glucuronide beta-glucuronidase | Amantadine M6 Glucuronide + H2O → Oxidation Product Of M3 M6 + D-glucuronate | cytosol | - | 1182674.3.2504_56.peg | -
4-Aminobenzoylglycine Glucuronide beta-glucuronidase | 4-Aminobenzoylglycine Glucuronide + H2O → 4-Aminobenzoylglycine + D-glucuronate | cytosol | - | 1182674.3.2504_56.peg | -
atorvastatin-acyl-glucuronide / G2 beta-glucuronidase | atorvastatin-acyl-glucuronide / G2 → atorvastatin-lactone + D-glucuronate | cytosol | - | 1182674.3.2504_56.peg | -
atorvastatin-ether-glucuronide -G1 beta-glucuronidase | atorvastatin-ether-glucuronide -G1 + 2 H2O → atorvastatin-acid + 2 D-glucuronate | cytosol | - | 1182674.3.2504_56.peg | -
atorvastatin-lactone-ether-glucuronide / G3 beta-glucuronidase | atorvastatin-lactone-ether-glucuronide / G3 + H2O → atorvastatin-lactone + D-glucuronate | cytosol | - | 1182674.3.2504_56.peg | -
Bis-(P-Hydroxy-Phenyl)-Pyridyl-2-Methane Glucuronide beta-glucuronidase | Bis-(P-Hydroxy-Phenyl)-Pyridyl-2-Methane Glucuronide + H2O → (Bis-(P-Hydroxyphenyl)-Pyridyl-2-Methane + D-glucuronate + H+ | cytosol | - | 1182674.3.2504_56.peg | -
BILR M10 beta-glucuronidase | BILR M10 + H2O → BILR 355 + D-glucuronate + H+ | cytosol | - | 1182674.3.2504_56.peg | -
BILR M12 beta-glucuronidase | BILR M12 + H2O → BILR M7 + D-glucuronate + H+ | cytosol | - | 1182674.3.2504_56.peg | -
BILR M15 beta-glucuronidase | BILR M15 + H2O → BILR M14 + D-glucuronate + H+ | cytosol | - | 1182674.3.2504_56.peg | -
BILR M16 beta-glucuronidase | BILR M16 + H2O → BILR 355 + D-glucuronate + H+ | cytosol | - | 1182674.3.2504_56.peg | -
Bosentan Glucuronide beta-glucuronidase | Bosentan Glucuronide + H2O → Bosentan + D-glucuronate + H+ | cytosol | - | 1182674.3.2504_56.peg | -
Benzoic Acid Glucuronide beta-glucuronidase | Benzoic Acid Glucuronide + H2O → benzoate + D-glucuronate + H+ | cytosol | - | 1182674.3.2504_56.peg | -
S-carboxy ibuprofen beta-glucuronidase | S-carboxy ibuprofen glucuronide + H2O → S-carboxy ibuprofen + D-glucuronate + H+ | cytosol | - | 1182674.3.2504_56.peg | -
Carbamazepine Glucuronide beta-glucuronidase | Carbamazepine Glucuronide + H2O → Carbamazepine + D-glucuronate | cytosol | - | 1182674.3.2504_56.peg | -
Cytochrome Cbb3 oxidase (Ubiquinol), periplasmatic | 4 H+ [cytosol] + 0.5 O2 [cytosol] + Ubiquinol-8 [cytosol] → H2O [cytosol] + 4 H+ [periplasm] + Ubiquinone-8 [cytosol] | several | - | - | -
CD6168 Glucuronide beta-glucuronidase | CD6168 Glucuronide + H2O → CD6168 + D-glucuronate + 2 H+ | cytosol | - | 1182674.3.2504_56.peg | -
Chloramphenicol 3-Glucuronide beta-glucuronidase | Chloramphenicol 3-Glucuronide + H2O → Chloramphenicol + D-glucuronate | cytosol | - | 1182674.3.2504_56.peg | -
Carboxycelecoxib Glucuronide beta-glucuronidase | Carboxycelecoxib Glucuronide + H2O → Carboxycelecoxib + D-glucuronate + H+ | cytosol | - | 1182674.3.2504_56.peg | -
Celecoxib Glucuronide beta-glucuronidase | Celecoxib Glucuronide + H2O → Celecoxib + D-glucuronate | cytosol | - | 1182674.3.2504_56.peg | -
Clopidogrel Acyl-Beta-D-Glucuronide beta-glucuronidase | Clopidogrel Acyl-Beta-D-Glucuronide + H2O → Clopidogrel Carboxylic Acid + D-glucuronate | cytosol | - | 1182674.3.2504_56.peg | -
cerivastatin-M1-glucuronide beta-glucuronidase | cerivastatin-M1-glucuronide + H2O → cerivastatin-M1 + D-glucuronate | cytosol | - | 1182674.3.2504_56.peg | -
cerivastatin-M23-glucuronide beta-glucuronidase | cerivastatin-M23-glucuronide + H2O → cerivastatin-M23 + D-glucuronate | cytosol | - | 1182674.3.2504_56.peg | -
Deaminated Amiodarone Glucuronide (M14) beta-glucuronidase | Deaminated Amiodarone Glucuronide (M14) + H2O → Deaminated Amiodarone (M5) + D-glucuronate | cytosol | - | 1182674.3.2504_56.peg | -
Diclofenac Acyl Glucuronide beta-glucuronidase | Diclofenac Acyl Glucuronide + H2O → Diclofenac + D-glucuronate + H+ | cytosol | - | 1182674.3.2504_56.peg | -
Di-N-Desethylamiodarone Glucuronide Conjugate (DDEA_Glc) beta-glucuronidase | Di-N-Desethylamiodarone Glucuronide Conjugate (DDEA_Glc) + H2O → Di-N-Desethylamiodarone (DDEA) + D-glucuronate | cytosol | - | 1182674.3.2504_56.peg | -
Desmethylastemozole Glucuronide beta-glucuronidase | Desmethylastemozole Glucuronide + H2O → Desmethylastemizole + D-glucuronate | cytosol | - | 1182674.3.2504_56.peg | -
Digoxin 16-Glucuronide beta-glucuronidase | Digoxin 16-Glucuronide + H2O → Digoxin + D-glucuronate + H+ | cytosol | - | 1182674.3.2504_56.peg | -
Deleobuvir Glucuronide beta-glucuronidase | Deleobuvir Glucuronide + H2O → Deleobuvir + D-glucuronate + 2 H+ | cytosol | - | 1182674.3.2504_56.peg | -
Donepezil Metabolite M11 beta-glucuronidase | Donepezil Metabolite M11 + H2O → 6-O-Desmethyldonepezil + D-glucuronate | cytosol | - | 1182674.3.2504_56.peg | -
Donepezil Metabolite M12 beta-glucuronidase | Donepezil Metabolite M12 + H2O → 5-O-Desmethyl Donepezil + D-glucuronate | cytosol | - | 1182674.3.2504_56.peg | -
Donepezil Metabolite M13 beta-glucuronidase | Donepezil Metabolite M13 + H2O → Donepezil Metabolite M9 + D-glucuronate | cytosol | - | 1182674.3.2504_56.peg | -
Donepezil Metabolite M14 beta-glucuronidase | Donepezil Metabolite M14 + H2O → Donepezil Metabolite M9 + D-glucuronate | cytosol | - | 1182674.3.2504_56.peg | -
Etravarine Dihydroxylated Glucuronide beta-glucuronidase | Etravarine Dihydroxylated Glucuronide + H2O → Etravarine Dihydroxylated (M4, M5, M6) + D-glucuronate + H+ | cytosol | - | 1182674.3.2504_56.peg | -
Dihydroxyvoriconazole Glucuronide beta-glucuronidase | Dihydroxyvoriconazole Glucuronide + H2O → Dihydroxyvoriconazole + D-glucuronate + H+ | cytosol | - | 1182674.3.2504_56.peg | -
Dextrorphan O-Glucuronide beta-glucuronidase | Dextrorphan O-Glucuronide + H2O → Dextrorphan + D-glucuronate + H+ | cytosol | - | 1182674.3.2504_56.peg | -
Efavirenz Glucuronide beta-glucuronidase | Efavirenz Glucuronide + H2O → Efavirenz + D-glucuronate + H+ | cytosol | - | 1182674.3.2504_56.peg | -
Eltrombopag Glucuronide (M2) beta-glucuronidase | Eltrombopag Glucuronide (M2) + H2O → Eltrombopag + D-glucuronate + H+ | cytosol | - | 1182674.3.2504_56.peg | -
Eltrombopag M4 (Glucuronide Conjugate) beta-glucuronidase | Eltrombopag M4 (Glucuronide Conjugate) + H2O → D-glucuronate + H+ + Sb_Y (Intermediate Of M4) | cytosol | - | 1182674.3.2504_56.peg | -
Estradiol-17-glucuronide beta-glucuronidase | 17beta-estradiol 3-glucosiduronic acid + H2O → Estradiol c + D-glucuronate + H+ | cytosol | - | 1182674.3.2504_56.peg | -
Estriol-16-glucuronide beta-glucuronidase | 16-Glucuronide-estriol + H2O → Estriol c + D-glucuronate + H+ | cytosol | - | 1182674.3.2504_56.peg | -
Estrone-3-glucuronide beta-glucuronidase | estrone 3-glucosiduronic acid + H2O → Estrone cytosol + D-glucuronate + H+ | cytosol | - | 1182674.3.2504_56.peg | -
Ezetimibe Glucuronide beta-glucuronidase | Ezetimibe Glucuronide + H2O → Ezetimibe + D-glucuronate | cytosol | - | 1182674.3.2504_56.peg | -
Cytosine Deaminase (5-Fluorocytosine) | 5-Fluorocytosine + H2O + H+ → 5-Fluorouracil + Ammonium | cytosol | - | 1182674.3.1256.peg | -
Cytosine Deaminase (5-Fluorocytosine), periplasmatic | 5-Fluorocytosine + H2O + H+ → 5-Fluorouracil + Ammonium | periplasm | - | - | -
fluvstatin-glucuronide beta-glucuronidase | fluvstatin-glucuronide + H2O → fluvastatin + D-glucuronate | cytosol | - | 1182674.3.2504_56.peg | -
des-isopropyl-dihydro-fluvastatin-tetranor-glucuronide beta-glucuronidase | des-isopropyl-dihydro-fluvastatin-tetranor-glucuronide + H2O → des-isopropyl-dihydro-fluvastatin-tetranor + D-glucuronate | cytosol | - | 1182674.3.2504_56.peg | -
Galantamine Glucuronide beta-glucuronidase | Galantamine Glucuronide + H2O → D-glucuronate + Galantamine | cytosol | - | 1182674.3.2504_56.peg | -
Gemfibrozil 1-O-Beta-Glucuronide beta-glucuronidase | Gemfibrozil 1-O-Beta-Glucuronide + H2O → D-glucuronate + Gemfibrozil + H+ | cytosol | - | 1182674.3.2504_56.peg | -
M3 Glucuronide beta-glucuronidase | M3 Glucuronide + H2O → D-glucuronate + Gemfibrozil M3 (Benzoic Acid Metabolite) + H+ | cytosol | - | 1182674.3.2504_56.peg | -
M2 Glucuronide beta-glucuronidase | M2 Glucuronide + H2O → D-glucuronate + Gemfibrozil M2 (Benzyl Alcohol Metabolite) + H+ | cytosol | - | 1182674.3.2504_56.peg | -
M1 Glucuronide beta-glucuronidase | M1 Glucuronide + H2O → D-glucuronate + Gemfibrozil M1 (4-Ring Hydroxylated Metabolite) + H+ | cytosol | - | 1182674.3.2504_56.peg | -
glucuronide-thiomethyl-acetaminophen conjugate beta-glucuronidase | glucuronide-thiomethyl-acetaminophen conjugate + H2O → D-glucuronate + thiomethyl-conjugate-acetaminophen | cytosol | - | 1182674.3.2504_56.peg | -
H+/K+ Gastric/Non-Gastric P-ATPase And ABC ATPase, periplasmatic | ATP [cytosol] + H2O [cytosol] + potassium [periplasm] → ADP [cytosol] + H+ [periplasm] + potassium [cytosol] + phosphate [cytosol] | several | 3.6.3.10, 3.6.3.12 | - | -
Hesperetin 3 7-Diglucuronide beta-glucuronidase | H2O + Hesperetin 3,7-Diglucuronide → D-glucuronate + Hesperetin 7-O-Glucuronide (Aglycone Of Hesperidin) | cytosol | - | 1182674.3.2504_56.peg | -
Hesperetin 7-O-Glucuronide (Aglycone Of Hesperidin) beta-glucuronidase | H2O + Hesperetin 7-O-Glucuronide (Aglycone Of Hesperidin) → D-glucuronate + Hesperetin | cytosol | - | 1182674.3.2504_56.peg | -
Hesperetin 3 7-Diglucuronide beta-glucuronidase | H2O + Hesperetin 3,7-Diglucuronide → D-glucuronate + Hesperetin 3-O-Glucuronide (Aglycone Of Hesperidin) | cytosol | - | 1182674.3.2504_56.peg | -
Hesperetin 3-O-Glucuronide (Aglycone Of Hesperidin) beta-glucuronidase | H2O + Hesperetin 3-O-Glucuronide (Aglycone Of Hesperidin) → D-glucuronate + Hesperetin | cytosol | - | 1182674.3.2504_56.peg | -
Hesperetin 3-O-Glucuronide 7-Sulfate beta-glucuronidase | H2O + Hesperetin 3-O-Glucuronide 7-Sulfate → D-glucuronate + H+ + Hesperetin 7-O-Sulfate | cytosol | - | 1182674.3.2504_56.peg | -
Hesperetin 7-O-Glucuronide 3-Sulfate beta-glucuronidase | H2O + Hesperetin 7-O-Glucuronide 3-Sulfate → D-glucuronate + H+ + Hesperetin 3-O-Sulfate | cytosol | - | 1182674.3.2504_56.peg | -
ibuprofen acyl glucuronide beta-glucuronidase | H2O + ibuprofen acyl glucuronide → D-glucuronate + H+ + ibuprofen-S | cytosol | - | 1182674.3.2504_56.peg | -
Indomethacin Glucuronide beta-glucuronidase | H2O + Indomethacin Glucuronide → D-glucuronate + H+ + Indomethacin | cytosol | - | 1182674.3.2504_56.peg | -
Indanyl Glucuronide M1 beta-glucuronidase | H2O + Indanyl Glucuronide M1 → D-glucuronate + H+ + Indinavir | cytosol | - | 1182674.3.2504_56.peg | -
5-aminosalicylic acid acetylation | Acetyl-CoA + Isoniazid ⇌ N-Acetylisoniazid + CoA | cytosol | - | 1182674.3.2373_48.peg | -
Isosorbide 5-Mononitrate 2-Beta-D-Glucuronide beta-glucuronidase | H2O + Isosorbide 5-Mononitrate 2-Beta-D-Glucuronide → D-glucuronate + Isosorbide 5-Mononitrate | cytosol | - | 1182674.3.2504_56.peg | -
Ketoprofen Glucuronide beta-glucuronidase | H2O + Ketoprofen Glucuronide → D-glucuronate + H+ + Ketoprofen (2-(3-Benzoylphenyl)Propionic Acid) | cytosol | - | 1182674.3.2504_56.peg | -
Losartan-N1-glucuronide beta-glucuronidase | H2O + Losartan-N1-glucuronide → D-glucuronate + H+ + Losartan | cytosol | - | 1182674.3.2504_56.peg | -
Losartan-M4 (glucuronide derivative) beta-glucuronidase | H2O + Losartan-M4 (glucuronide derivative) → D-glucuronate + H+ + Losartan-E3174/ losartan-M6 | cytosol | - | 1182674.3.2504_56.peg | -
Losartan-N2-glucuronide / Losartan-M7 beta-glucuronidase | H2O + Losartan-N2-glucuronide / Losartan-M7 → D-glucuronate + H+ + Losartan | cytosol | - | 1182674.3.2504_56.peg | -
Midazolam-glucuronide beta-glucuronidase | H2O + Midazolam-Glucuronide → D-glucuronate + H+ + Midazolam | cytosol | - | 1182674.3.2504_56.peg | -
Midazolam Glucuronide beta-glucuronidase | H2O + Midazolam Glucuronide → D-glucuronate + Midazolam | cytosol | - | 1182674.3.2504_56.peg | -
Misonidazole Glucuronide beta-glucuronidase | H2O + Misonidazole Glucuronide → D-glucuronate + Misonidazole | cytosol | - | 1182674.3.2504_56.peg | -
Morphine 3-Glucuronide beta-glucuronidase | H2O + Morphine 3-Glucuronide → D-glucuronate + H+ + Morphine | cytosol | - | 1182674.3.2504_56.peg | -
Morphine 6-Glucuronide beta-glucuronidase | H2O + Morphine 6-Glucuronide → D-glucuronate + H+ + Morphine | cytosol | - | 1182674.3.2504_56.peg | -
Metronidazole Beta-D-Glucuronide beta-glucuronidase | H2O + Metronidazole Beta-D-Glucuronide → D-glucuronate + Metronidazole | cytosol | - | 1182674.3.2504_56.peg | -
Nisoldipine (M5) Glucuronide beta-glucuronidase | H2O + Nisoldipine (M5) Glucuronide → D-glucuronate + H+ + Nisoldipine (M5) | cytosol | - | 1182674.3.2504_56.peg | -
Norverapamil Glucuronide beta-glucuronidase | H2O + H+ + Norverapamil Glucuronide → D-glucuronate + Norverapamil | cytosol | - | 1182674.3.2504_56.peg | -
beta-glucuronidase reaction product export Norverapamil, periplasmatic | Norverapamil [cytosol] → Norverapamil [periplasm] | several | - | - | -
N-Hydroxylated Phenacetin Glucuronide beta-glucuronidase | N-Hydroxylated Phenacetin Glucuronide + H2O → N-Hydroxylated Phenacetin + D-glucuronate | cytosol | - | 1182674.3.2504_56.peg | -
O-Desmethylepigalantamine Glucuronide beta-glucuronidase | H2O + O-Desmethylepigalantamine Glucuronide → D-glucuronate + O-Desmethylepigalantamine | cytosol | - | 1182674.3.2504_56.peg | -
O-Desmethylgalantamine Glucuronide beta-glucuronidase | H2O + O-Desmethylgalantamine Glucuronide → D-glucuronate + O-Desmethylgalantamine | cytosol | - | 1182674.3.2504_56.peg | -
Etravarine Monohydroxylated Glucuronide (M7) beta-glucuronidase | H2O + Etravarine Monohydroxylated Glucuronide (M7) → D-glucuronate + H+ + Etravarine Monohydroxylated (M1, M2, M3) | cytosol | - | 1182674.3.2504_56.peg | -
Phenobarbital O-Glucuronide beta-glucuronidase | H2O + Phenobarbital O-Glucuronide → D-glucuronate + P-Hydroxyphenobarbital | cytosol | - | 1182674.3.2504_56.peg | -
3-(3-Hydroxyphenyl)Propionate Glucuronide beta-glucuronidase | H2O + 3-(3-Hydroxyphenyl)Propionate Glucuronide → D-glucuronate + p-hydroxyphenylpropionic acid | cytosol | - | 1182674.3.2504_56.peg | -
Phenacetin Glucuronide beta-glucuronidase | H2O + Phenacetin Glucuronide → N-Hydroxylated Phenacetin + D-glucuronate | cytosol | - | 1182674.3.2504_56.peg | -
Probenecid Acyl Beta-D-Glucuronide beta-glucuronidase | H2O + Probenecid Acyl Beta-D-Glucuronide → D-glucuronate + H+ + Probenecid | cytosol | - | 1182674.3.2504_56.peg | -
Prontosil Glucuronide beta-glucuronidase | H2O + Prontosil Glucuronide → D-glucuronate + Prontosil | cytosol | - | 1182674.3.2504_56.peg | -
Propranolol Glucuronide beta-glucuronidase | H2O + Propranolol Glucuronide → D-glucuronate + Propranolol | cytosol | - | 1182674.3.2504_56.peg | -
Paroxetine Mii Glucuronide beta-glucuronidase | H2O + Paroxetine Mii Glucuronide → D-glucuronate + H+ + Paroxetine Mii | cytosol | - | 1182674.3.2504_56.peg | -
Paroxetine Mi Glucuronide beta-glucuronidase | H2O + Paroxetine Mi Glucuronide → D-glucuronate + H+ + Paroxetine Mi | cytosol | - | 1182674.3.2504_56.peg | -
pitavastatin-glucuronide beta-glucuronidase | 2 H2O + pitavastatin-glucuronide → 2 D-glucuronate + 2 H+ + pitavastatin | cytosol | - | 1182674.3.2504_56.peg | -
pravastatin glucuronide beta-glucuronidase | H2O + pravastatin glucuronide → D-glucuronate + pravastatin | cytosol | - | 1182674.3.2504_56.peg | -
Lactam N-Glucuronide Of R406 beta-glucuronidase | H2O + Lactam N-Glucuronide Of R406 → D-glucuronate + H+ + R406 | cytosol | - | 1182674.3.2504_56.peg | -
Glucuronide R529 beta-glucuronidase | H2O + Glucuronide R529 → D-glucuronate + H+ + R529 | cytosol | - | 1182674.3.2504_56.peg | -
Regorafenib-glucuronide beta-glucuronidase | H2O + regorafenib-N-ß-glucuronide → D-glucuronate + H+ + Regorafenib | cytosol | - | 1182674.3.2504_56.peg | -
Repaglinide Acyl-Beta-D-Glucuronide beta-glucuronidase | H2O + Repaglinide Acyl-Beta-D-Glucuronide → D-glucuronate + H+ + Repaglinide | cytosol | - | 1182674.3.2504_56.peg | -
SKF 104557 Carbamyl Glucuronide beta-glucuronidase | H2O + SKF 104557 Carbamyl Glucuronide → CO2 + D-glucuronate + H+ + SKF 104557 (N-Despropyl Ropinirole) | cytosol | - | 1182674.3.2504_56.peg | -
SKF 96990 Glucuronide beta-glucuronidase | H2O + SKF 96990 Glucuronide → D-glucuronate + SKF 96990 | cytosol | - | 1182674.3.2504_56.peg | -
SKF 89124 Glucuronide beta-glucuronidase | H2O + SKF 89124 Glucuronide → D-glucuronate + Hydroxy Ropinirole | cytosol | - | 1182674.3.2504_56.peg | -
rosuvastatin-glucuronide beta-glucuronidase | 2 H2O + rosuvastatin-glucuronide → 2 D-glucuronate + 2 H+ + rosuvastatin | cytosol | - | 1182674.3.2504_56.peg | -
R-6-Hydroxywarfarin Glucuronate beta-glucuronidase | R-6-Hydroxywarfarin Glucuronate + H2O → R-6-Hydroxywarfarin + D-glucuronate + 2 H+ | cytosol | - | 1182674.3.2504_56.peg | -
R-7-Hydroxy Warfarin Glucuronate beta-glucuronidase | R-7-Hydroxy Warfarin Glucuronate + H2O → R-7-Hydroxywarfarin + D-glucuronate + 2 H+ | cytosol | - | 1182674.3.2504_56.peg | -
R-8-Hydroxywarfarin Glucuronate beta-glucuronidase | R-8-Hydroxywarfarin Glucuronate + H2O → R-8-Hydroxywarfarin + D-glucuronate + 2 H+ | cytosol | - | 1182674.3.2504_56.peg | -
SCH 488128 beta-glucuronidase | H2O + SCH 488128 → Ezetimibe + D-glucuronate | cytosol | - | 1182674.3.2504_56.peg | -
SCH 57871 Glucuronide beta-glucuronidase | H2O + SCH 57871 Glucuronide → D-glucuronate + SCH 57871 | cytosol | - | 1182674.3.2504_56.peg | -
Selenate reductase (2-demethylmenaquinone), periplasmatic | 2-Demethylmenaquinol 8 [cytosol] + selenate [periplasm] → 2-Demethylmenaquinone 8 [cytosol] + H2O [periplasm] + selenite [periplasm] | several | - | - | -
Selenate reductase (Menaquinol), periplasmatic | Menaquinol 8 [cytosol] + selenate [periplasm] → H2O [periplasm] + Menaquinone 8 [cytosol] + selenite [periplasm] | several | - | - | -
Nw 1689 Acyl Glucuronide beta-glucuronidase | H2O + Nw 1689 Acyl Glucuronide → D-glucuronate + H+ + Nw 1689 (N-Dealkylated Safinamide) | cytosol | - | 1182674.3.2504_56.peg | -
Sulfathiazole Glucuronide beta-glucuronidase | H2O + Sulfathiazole Glucuronide → D-glucuronate + Sulfathiazole | cytosol | - | 1182674.3.2504_56.peg | -
simvastatin-acyl-glucuronide beta-glucuronidase | H2O + simvastatin-acyl-glucuronide → D-glucuronate + H+ + simvastatin dihydroxy acid form | cytosol | - | 1182674.3.2504_56.peg | -
2-Sulfamoylacetylphenol Glucuronide beta-glucuronidase | H2O + 2-Sulfamoylacetylphenol Glucuronide → D-glucuronate + H+ + 2-Sulfamoylacetylphenol | cytosol | - | 1182674.3.2504_56.peg | -
SN38 glucuronide beta-glucuronidase | H2O + SN38 glucuronide → D-glucuronate + H+ + SN-38 | cytosol | - | 1182674.3.2504_56.peg | -
Sulfinpyrazone Glucuronide beta-glucuronidase | H2O + Sulfinpyrazone Glucuronide → D-glucuronate + Sulfinpyrazone | cytosol | - | 1182674.3.2504_56.peg | -
Sulfinpyrazone Sulfone Glucuronide beta-glucuronidase | H2O + Sulfinpyrazone Sulfone Glucuronide → D-glucuronate + Sulfinpyrazone Sulfone | cytosol | - | 1182674.3.2504_56.peg | -
Sitagliptin M3 (Ether Glucuronide Conjugate Of A Hydroxylated Derivative) beta-glucuronidase | H2O + Sitagliptin M3 (Ether Glucuronide Conjugate Of A Hydroxylated Derivative) → D-glucuronate + Sitagliptin | cytosol | - | 1182674.3.2504_56.peg | -
Sitagliptin M4 (N-Carbomyl Glucuronide Conjugate) beta-glucuronidase | H2O + H+ + Sitagliptin M4 (N-Carbomyl Glucuronide Conjugate) → CO2 + D-glucuronate + Sitagliptin | cytosol | - | 1182674.3.2504_56.peg | -
S-4-Hydroxywarfarin Glucuronate beta-glucuronidase | S-4-Hydroxywarfarin Glucuronate + H2O → S-4-Hydroxywarfarin + D-glucuronate + 2 H+ | cytosol | - | 1182674.3.2504_56.peg | -
S-6-Hydroxywarfarin Glucuronate beta-glucuronidase | S-6-Hydroxywarfarin Glucuronate + H2O → S-6-Hydroxywarfarin + D-glucuronate + 2 H+ | cytosol | - | 1182674.3.2504_56.peg | -
N-(2-Methyl-3-Chlorophenyl)-Anthranilic Acid beta-glucuronidase | H2O + N-(2-Methyl-3-Chlorophenyl)-Anthranilic Acid → D-glucuronate + H+ + Tolfenamic Acid | cytosol | - | 1182674.3.2504_56.peg | -
Troglitazone Glucuronide beta-glucuronidase | H2O + Troglitazone Glucuronide → D-glucuronate + Troglitazone | cytosol | - | 1182674.3.2504_56.peg | -
NAD(P) transhydrogenase, periplasmatic | 2 H+ [periplasm] + NADH [cytosol] + NADP+ [cytosol] → 2 H+ [cytosol] + NAD+ [cytosol] + NADPH [cytosol] | several | 1.6.1.1 | - | -
N-(2-Hydroxymethyl-3-Chlorophenyl)-Anthranilic Acid beta-glucuronidase | H2O + N-(2-Hydroxymethyl-3-Chlorophenyl)-Anthranilic Acid → D-glucuronate + H+ + Tolfenamic Acid 2 | cytosol | - | 1182674.3.2504_56.peg | -
N-(2-Hydroxymethyl-3-Chloro-4-Hydroxyphenyl)-Anthranilic Acid beta-glucuronidase | H2O + N-(2-Hydroxymethyl-3-Chloro-4-Hydroxyphenyl)-Anthranilic Acid → D-glucuronate + H+ + Tolfenamic Acid 2A | cytosol | - | 1182674.3.2504_56.peg | -
N-(2-Formyl-3-Chlorophenyl) Anthranilic Acid beta-glucuronidase | H2O + N-(2-Formyl-3-Chlorophenyl) Anthranilic Acid → D-glucuronate + H+ + Tolfenamic Acid 3 | cytosol | - | 1182674.3.2504_56.peg | -
Tolfenamic Acid M4A beta-glucuronidase | H2O + Tolfenamic Acid M4A → D-glucuronate + H+ + Tolfenamic Acid 1A | cytosol | - | 1182674.3.2504_56.peg | -
N-(2-Methyl-3- Chloro-4-Hydroxyphenyl)-Anthranilic Acid beta-glucuronidase | H2O + N-(2-Methyl-3- Chloro-4-Hydroxyphenyl)-Anthranilic Acid → D-glucuronate + H+ + Tolfenamic Acid 1A | cytosol | - | 1182674.3.2504_56.peg | -
Tolfenamic Acid M5A beta-glucuronidase | H2O + Tolfenamic Acid M5A → D-glucuronate + Tolfenamic Acid 1B | cytosol | - | 1182674.3.2504_56.peg | -
Tolfenamic Acid M5B beta-glucuronidase | H2O + Tolfenamic Acid M5B → D-glucuronate + N-(2-Methyl-3-Chloro-5-Hydroxyphenyl)-Anthranilic Acid | cytosol | - | 1182674.3.2504_56.peg | -
N-(2-Methyl-3-Chloro-5-Hydroxyphenyl)-Anthranilic Acid beta-glucuronidase | H2O + N-(2-Methyl-3-Chloro-5-Hydroxyphenyl)-Anthranilic Acid → D-glucuronate + H+ + Tolfenamic Acid 1B | cytosol | - | 1182674.3.2504_56.peg | -
N-(2-Carboxy-3-Chlorophenyl)-Anthranilic Acid beta-glucuronidase | H2O + N-(2-Carboxy-3-Chlorophenyl)-Anthranilic Acid → D-glucuronate + H+ + Tolfenamic Acid 4 | cytosol | - | 1182674.3.2504_56.peg | -
N-(2-Methyl-3-Chloro-4-Metoxyphenyl)-Anthranilic Acid beta-glucuronidase | H2O + N-(2-Methyl-3-Chloro-4-Metoxyphenyl)-Anthranilic Acid → D-glucuronate + H+ + Tolfenamic Acid 1X | cytosol | - | 1182674.3.2504_56.peg | -
Telmisartan Glucuronide beta-glucuronidase | H2O + Telmisartan Glucuronide → D-glucuronate + H+ + Telmisartan | cytosol | - | 1182674.3.2504_56.peg | -
Tolcapone N-Acetyl Amino Glucuronide beta-glucuronidase | H2O + Tolcapone N-Acetyl Amino Glucuronide → D-glucuronate + Tolcapone N-Acetyl Amino Metabolite | cytosol | - | 1182674.3.2504_56.peg | -
Tolcapone Amine Glucuronide beta-glucuronidase | H2O + Tolcapone Amine Glucuronide → D-glucuronate + Tolcapone Amine Derivative | cytosol | - | 1182674.3.2504_56.peg | -
Tolcapone 3-Beta-D-Glucuronide beta-glucuronidase | H2O + Tolcapone 3-Beta-D-Glucuronide → D-glucuronate + Tolcapone | cytosol | - | 1182674.3.2504_56.peg | -
Tempol 1-O-Glucuronide And 4-O-Glucoside beta-glucuronidase | H2O + Tempol 1-O-Glucuronide And 4-O-Glucoside → D-glucuronate + H+ + Tempol 4-O-Glucoside | cytosol | - | 1182674.3.2504_56.peg | -
Tempol 4-O-Glucuronide beta-glucuronidase | H2O + Tempol 4-O-Glucuronide → D-glucuronate + H+ + Tempol Hydroxylamine | cytosol | - | 1182674.3.2504_56.peg | -
thiomethyl-sulphoxide-acetaminophen-glucuronide beta-glucuronidase | H2O + thiomethyl-sulphoxide-acetaminophen-glucuronide → D-glucuronate + thiomethyl-sulphoxide-conjugate-acetaminophen | cytosol | - | 1182674.3.2504_56.peg | -
Eltrombopag M3 (Glucuronide Conjugate) beta-glucuronidase | 2 S-Adenosyl-L-homocysteine + Eltrombopag M3 (Glucuronide Conjugate) + 4 H+ + 2 NADH → 2 S-Adenosyl-L-methionine + D-glucuronate + 2 NAD+ + Sb-611855 (Intermediate Of M3) | cytosol | - | 1182674.3.2504_56.peg | -
glucuronide-conjugate of 3-methoxy-acetaminophen beta-glucuronidase | S-Adenosyl-L-methionine + glucuronide-conjugate of 3-methoxy-acetaminophen + H2O → 3-methoxy-acetaminophen + S-Adenosyl-L-homocysteine + D-glucuronate + H+ | cytosol | - | 1182674.3.2504_56.peg | -

Genes: 1182674.3.2504_56.peg, 1182674.3.3117_36.peg, 1182674.3.2373_48.peg, 1182674.3.1256.peg

Subsystem: Drug metabolism